LINOLEATE METABOLISM in an organism or community that the file does not name
Subsystem of rBioNetDB (TheMEMOLab/SalmonMicrobialGenomeAtlas_SMGA), a genome-scale metabolic model of an organism or community that the file does not name. It holds 8 reactions.
The model file names no subsystems; reactions are grouped by the subsystem or pathway that their identifiers have in BiGG, VMH, KEGG or MetaCyc, so a group may be only a fragment of its pathway.

1. Microsomal Epoxide Hydrolase (RE3258C)
   H2O + 12(13)-EpOME ⇌ 12,13-hydroxyoctadec-9(Z)-enoate  (cytosol)

2. Microsomal Epoxide Hydrolase (RE3259C), EC 3.3.2.-
   H2O + 9(10)-EpOME ⇌ 9,10-hydroxyoctadec-12(Z)-enoate  (cytosol)

3. RE3409 (RE3409C), EC 1.13.11.45
   O2 + Linoleic acid (all cis C18:2) n-6 → 11-HpODE  (cytosol)

4. RE3411 (RE3411C)
   H+ + H2O + 13(S)-HPODE(1-) ⇌ 4-hydroperoxy-2-nonenal + Nonanoate  (cytosol)

5. RE2346 (RE2346C)
   4-hydroperoxy-2-nonenal ⇌ H2O + 4-oxo-2-nonenal  (cytosol)

6. RE3420 (RE3420C)
   1-hydroperoxy-8-carboxyoctyl 3,4-epoxynon-(2E)-enyl ether ⇌ 5 H+ + Azelaic acid; nonanedioic acid + 4-oxo-2-nonenal  (cytosol)

7. RE3417 (RE3417C)
   1-hydroperoxy-8-carboxyoctyl 3,4-epoxynon-(2E)-enyl ether ⇌ 3 H+ + Azelaic acid; nonanedioic acid + 3,4-epoxynonanal  (cytosol)

8. RE3413 (RE3413C)
   4-hydroxy-2-nonenal ⇌ 3,4-epoxynonanal  (cytosol)